Cardiolipin Biosynthesis CL(20:4(5Z,8Z,11Z,14Z)/16:0/22:6(4Z,7Z,10Z,13Z,16Z,19Z)/20:3(11Z,14Z,17Z)) (SMP0233631)

Organism: Homo sapiens
Category: Metabolite Pathway / Metabolic

Description
Cardiolipin (CL) is an important component of the inner mitochondrial membrane where it constitutes about 20% of the total lipid composition. It is essential for the optimal function of numerous enzymes that are involved in mitochondrial energy metabolism (Wikipedia). Cardiolipin biosynthesis occurs mainly in the mitochondria, but there also exists an alternative synthesis route for CDP-diacylglycerol that takes place in the endoplasmic reticulum. This second route may supplement this pathway. All membrane-localized enzymes are coloured dark green in the image. First, dihydroxyacetone phosphate (or glycerone phosphate) from glycolysis is used by the cytosolic enzyme glycerol-3-phosphate dehydrogenase [NAD(+)] to synthesize sn-glycerol 3-phosphate. Second, the mitochondrial outer membrane enzyme glycerol-3-phosphate acyltransferase esterifies an acyl-group to the sn-1 position of sn-glycerol 3-phosphate to form 1-acyl-sn-glycerol 3-phosphate (lysophosphatidic acid or LPA). Third, the enzyme 1-acyl-sn-glycerol-3-phosphate acyltransferase converts LPA into phosphatidic acid (PA or 1,2-diacyl-sn-glycerol 3-phosphate) by esterifying an acyl-group to the sn-2 position of the glycerol backbone. PA is then transferred to the inner mitochondrial membrane to continue cardiolipin synthesis. Fourth, magnesium-dependent phosphatidate cytidylyltransferase catalyzes the conversion of PA into CDP-diacylglycerol. Fifth, CDP-diacylglycerol--glycerol-3-phosphate 3-phosphatidyltransferase synthesizes phosphatidylglycerophosphate (PGP). Sixth, phosphatidylglycerophosphatase and protein-tyrosine phosphatase dephosphorylates PGP to form phosphatidylglycerol (PG). Last, cardiolipin synthase catalyzes the synthesis of cardiolipin by transferring a phosphatidyl group from a second CDP-diacylglycerol to PG. It requires a divalent metal cation cofactor.

Proteins
Glycerol-3-phosphate dehydrogenase [NAD(+)], cytoplasmic (GPD1, P21695); 1-Acyl-sn-glycerol-3-phosphate acyltransferase epsilon (AGPAT5, Q9NUQ2); Phosphatidate cytidylyltransferase 2 (CDS2, O95674); CDP-diacylglycerol--glycerol-3-phosphate 3-phosphatidyltransferase, mitochondrial (PGS1, Q32NB8); Phosphatidylglycerophosphatase and protein-tyrosine phosphatase 1 (PTPMT1, Q8WUK0); Cardiolipin synthase (CRLS1, Q9UJA2); Glycerol-3-phosphate acyltransferase

Genes in the diagram
GPAM

Metabolites
Arachidonyl-CoA; CDP-DG(20:4(5Z,8Z,11Z,14Z)/16:0); Coenzyme A; Cytidine monophosphate; Cytidine triphosphate; Dihydroxyacetone phosphate; Glycerol 3-phosphate; Hydrogen Ion; LysoPA(20:4(5Z,8Z,11Z,14Z)/0:0); NAD; NADH; PA(20:4(5Z,8Z,11Z,14Z)/16:0); PG(16:0/16:0); PGP(20:4(5Z,8Z,11Z,14Z)/16:0); Phosphate; Pyrophosphate; Water

Reactions among these elements
1. Cytidine triphosphate + PA(20:4(5Z,8Z,11Z,14Z)/16:0) => Pyrophosphate + CDP-DG(20:4(5Z,8Z,11Z,14Z)/16:0); catalysed by Phosphatidate cytidylyltransferase 2 (CDS2)
2. Dihydroxyacetone phosphate + NADH => Glycerol 3-phosphate + NAD; catalysed by Glycerol-3-phosphate dehydrogenase [NAD(+)], cytoplasmic (GPD1)
3. CDP-DG(20:4(5Z,8Z,11Z,14Z)/16:0) + Glycerol 3-phosphate => PGP(20:4(5Z,8Z,11Z,14Z)/16:0) + Cytidine monophosphate; catalysed by CDP-diacylglycerol--glycerol-3-phosphate 3-phosphatidyltransferase, mitochondrial (PGS1)
4. Arachidonyl-CoA + Glycerol 3-phosphate => Coenzyme A + LysoPA(20:4(5Z,8Z,11Z,14Z)/0:0); catalysed by Glycerol-3-phosphate acyltransferase (GPAM)

References
PMID 16678169, PMID 21173190, PMID 22409430, PMID 18238778, PMID 16460752, PMID 24549054, PMID 7772607, PMID 14702039, PMID 17974005